De Novo Triacylglycerol Biosynthesis TG(16:1(9Z)/20:4(5Z,8Z,11Z,14Z)/18:1(11Z)) (SMP0021477, PW022352)

Organism: Homo sapiens
Category: Metabolite Pathway / Metabolic

Summary:
A triglyceride (TG, triacylglycerol, TAG, or triacylglyceride) is an ester derived from glycerol and three fatty acids. Triglycerides are the main constituents of body fat in humans and other animals, as well as vegetable fat. They are also present in the blood to enable the bidirectional transference of adipose fat and blood glucose from the liver, and are a major component of human skin oils. (Wikipedia) De novo biosynthesis of triglycerides is also known as the phosphatidic acid pathway, and it is mainly associated with the liver and adipose tissue. All membrane-localized enzymes are coloured dark green in the image. First, dihydroxyacetone phosphate (or glycerone phosphate) from glycolysis is used by the cytosolic enzyme glycerol-3-phosphate dehydrogenase [NAD(+)] to synthesize sn-glycerol 3-phosphate. Second, the mitochondrial outer membrane enzyme glycerol-3-phosphate acyltransferase esterifies an acyl-group to the sn-1 position of sn-glycerol 3-phosphate to form 1-acyl-sn-glycerol 3-phosphate (lysophosphatidic acid or LPA). The next three steps are localized to the endoplasmic reticulum membrane. The enzyme 1-acyl-sn-glycerol-3-phosphate acyltransferase converts LPA into phosphatidic acid (1,2-diacyl-sn-glycerol 3-phosphate) by esterifying an acyl-group to the sn-2 position of the glycerol backbone. Next, magnesium-dependent phosphatidate phosphatase catalyzes the conversion of phosphatidic acid into diacylglycerol. Last, the enzyme diacylglycerol O-acyltransferase synthesizes triacylglycerol from diacylglycerol and a fatty acyl-CoA.

Reactions:
1. NADH + Dihydroxyacetone phosphate + Hydrogen Ion => NAD + Glycerol 3-phosphate; catalyst: Glycerol-3-phosphate dehydrogenase [NAD(+)], cytoplasmic (GPD1)
2. Palmitoleyl-CoA + Glycerol 3-phosphate => Coenzyme A + LPA(16:1(9Z)/0:0); catalyst: Glycerol-3-phosphate acyltransferase 1, mitochondrial (GPAM)
3. LPA(16:1(9Z)/0:0) + Arachidonyl-CoA => Coenzyme A + PA(16:1(9Z)/20:4(5Z,8Z,11Z,14Z)); catalyst: 1-acyl-sn-glycerol-3-phosphate acyltransferase alpha (AGPAT1)
4. Water + PA(16:1(9Z)/20:4(5Z,8Z,11Z,14Z)) => DG(16:1(9Z)/20:4(5Z,8Z,11Z,14Z)/0:0) + Phosphate; catalyst: Phosphatidate phosphatase LPIN1 (LPIN1)
5. DG(16:1(9Z)/20:4(5Z,8Z,11Z,14Z)/0:0) + cis-Vaccenoyl-CoA => Coenzyme A + TG(16:1(9Z)/20:4(5Z,8Z,11Z,14Z)/18:1(11Z)); catalyst: Diacylglycerol O-acyltransferase 1 (DGAT1)

Linked pathways:
Glycolysis via Dihydroxyacetone phosphate

Proteins:
Glycerol-3-phosphate acyltransferase 1, mitochondrial (GPAM, Q9HCL2); Glycerol-3-phosphate dehydrogenase [NAD(+)], cytoplasmic (GPD1, P21695); 1-acyl-sn-glycerol-3-phosphate acyltransferase alpha (AGPAT1, Q99943); Diacylglycerol O-acyltransferase 1 (DGAT1, O75907); Phosphatidate phosphatase LPIN1 (LPIN1, Q14693)

Metabolites:
Arachidonyl-CoA; Coenzyme A; DG(16:1(9Z)/20:4(5Z,8Z,11Z,14Z)/0:0); Dihydroxyacetone phosphate; Glycerol 3-phosphate; Hydrogen Ion; LPA(16:1(9Z)/0:0); NAD; NADH; PA(16:1(9Z)/20:4(5Z,8Z,11Z,14Z)); Palmitoleyl-CoA; Phosphate; TG(16:1(9Z)/20:4(5Z,8Z,11Z,14Z)/18:1(11Z)); Water; cis-Vaccenoyl-CoA

References:
PMID 18238778, PMID 21873652, PMID 16214399, PMID 8944226, PMID 24549054, PMID 7772607, PMID 14702039, PMID 17974005